RAW264_7 copy (mabouelkheirdepauw/testxml): Valine
Organism: Mus musculus
26 reactions and 26 genes.

reaction | equation | compartment | EC | gene rule | PMID
Isoleucine transaminase | 2-Oxoglutarate + L-Isoleucine <-> (S)-3-Methyl-2-oxopentanoate + L-Glutamate | cytoplasm | 2.6.1.42 | Bcat1 | -
Leucine transaminase | 2-Oxoglutarate + L-Leucine <-> 4-Methyl-2-oxopentanoate + L-Glutamate | cytoplasm | 2.6.1.42, 2.6.1.6, 2.6.1.67 | Bcat1 | -
Valine transaminase | 2-Oxoglutarate + L-Valine <-> 3-Methyl-2-oxobutanoate + L-Glutamate | cytoplasm | 2.6.1.42, 2.6.1.6 | Bcat1 | -
Isoleucine transaminase  mitochondrial | 2-Oxoglutarate + L-Isoleucine <-> (S)-3-Methyl-2-oxopentanoate + L-Glutamate | mitochondrion | 2.6.1.42 | Bcat2 | -
2-oxoisovalerate dehydrogenase (acylating; 3-methyl-2-oxopentanoate), mitochondrial | (S)-3-Methyl-2-oxopentanoate + Coenzyme A + Nicotinamide adenine dinucleotide -> 2-Methylbutanoyl-CoA + CO2 + Nicotinamide adenine dinucleotide - reduced | mitochondrion | 1.2.1, 1.2.1.25 | (Dbt) and (Bckdhb and Bckdha) and (Dld) or (Dbt) and (Dld) and (Bckdhb and Bckdha) | -
2-methylacyl-coa dehydrogenase, trans-2-Methylbut-2-enoyl-CoA forming | 2-Methylbutanoyl-CoA + Flavin adenine dinucleotide oxidized -> trans-2-Methylbut-2-enoyl-CoA + Flavin adenine dinucleotide reduced | mitochondrion | 1.3.99.3 | (Acadsb) or (Acadm) | -
Enoyl-coa hydratase, 3-Hydroxy-2-methylbutyryl-CoA forming | trans-2-Methylbut-2-enoyl-CoA + H2O <-> (S)-3-Hydroxy-2-methylbutyryl-CoA | mitochondrion | 4.2.1.17 | (Echs1) or (Hadha) and (Hadhb-ps) | -
(2S,3S)-3-hydroxy-2-methylbutanoyl-CoA:NAD+ oxidoreductase | (S)-3-Hydroxy-2-methylbutyryl-CoA + Nicotinamide adenine dinucleotide <-> 2-Methyl-3-acetoacetyl-CoA + H+ + Nicotinamide adenine dinucleotide - reduced | mitochondrion | 1.1.1.178, 1.1.1.35 | Hsd17b10 | -
Acetyl-CoA C-acyltransferase | 2-Methyl-3-acetoacetyl-CoA + Coenzyme A <-> Acetyl-CoA + Propanoyl-CoA | mitochondrion | 2.3.1.16, 2.3.1.9 | Acat1 | -
Propionyl-CoA carboxylase, mitochondrial | ATP + Bicarbonate + Propanoyl-CoA -> ADP + H+ + (S)-Methylmalonyl-CoA + Phosphate | mitochondrion | 6.4.1.3 | Pccb and Pcca | -
Methylmalonyl-CoA epimerase/racemase | (R)-Methylmalonyl-CoA <-> (S)-Methylmalonyl-CoA | mitochondrion | 5.1.99.1 | Mcee | -
Leucine transaminase  mitochondrial | 2-Oxoglutarate + L-Leucine <-> 4-Methyl-2-oxopentanoate + L-Glutamate | mitochondrion | 2.6.1.42, 2.6.1.6, 2.6.1.67 | Bcat2 | -
2-oxoisovalerate dehydrogenase (acylating; 4-methyl-2-oxopentaoate), mitochondrial | 4-Methyl-2-oxopentanoate + Coenzyme A + Nicotinamide adenine dinucleotide -> CO2 + Isovaleryl-CoA + Nicotinamide adenine dinucleotide - reduced | mitochondrion | 1.2.1, 1.2.1.25 | (Dbt) and (Bckdhb and Bckdha) and (Dld) or (Dbt) and (Dld) and (Bckdhb and Bckdha) | -
Isovaleryl-coa dehydrogenase | Flavin adenine dinucleotide oxidized + Isovaleryl-CoA -> 3-Methylbut-2-enoyl-CoA + Flavin adenine dinucleotide reduced | mitochondrion | 1.3.8.4, 1.3.8.7, 1.3.99.10 | Ivd | -
Methylcrotonoyl-CoA carboxylase, mitochondrial | 3-Methylbut-2-enoyl-CoA + ATP + Bicarbonate <-> 3-Methylglutaconyl-CoA + ADP + H+ + Phosphate | mitochondrion | 6.4.1.4 | Mccc1 and Mccc2 | -
Methylglutaconyl-coa hydratase | 3-Methylglutaconyl-CoA + H2O <-> Hydroxymethylglutaryl-CoA | mitochondrion | 4.2.1.18 | Auh | -
VALTAm | 2-Oxoglutarate + L-Valine <-> 3-Methyl-2-oxobutanoate + L-Glutamate | mitochondrion | - | Bcat2 | -
2-oxoisovalerate dehydrogenase (acylating; 3-methyl-2-oxobutanoate), mitochondrial | 3-Methyl-2-oxobutanoate + Coenzyme A + Nicotinamide adenine dinucleotide -> CO2 + Isobutyryl-CoA + Nicotinamide adenine dinucleotide - reduced | mitochondrion | 1.2.1.25 | (Dbt) and (Bckdhb and Bckdha) and (Dld) or (Dbt) and (Dld) and (Bckdhb and Bckdha) | -
2-methylacyl-coa dehydrogenase, 2-Methylprop-2-enoyl-CoA forming | Flavin adenine dinucleotide oxidized + Isobutyryl-CoA -> 2-Methylprop-2-enoyl-CoA + Flavin adenine dinucleotide reduced | mitochondrion | 1.3.8, 1.3.99.3 | (Acadm) or (Acad8) | -
Enoyl-coa hydratase, 3-Hydroxyisobutyryl-CoA forming | 2-Methylprop-2-enoyl-CoA + H2O <-> (S)-3-Hydroxyisobutyryl-CoA | mitochondrion | 4.2.1.17 | (Echs1) or (Hadha) and (Hadhb-ps) | -
3-hydroxyisobutyryl-CoA hydrolase, mitochondrial | (S)-3-Hydroxyisobutyryl-CoA + H2O -> 3-Hydroxy-2-methylpropanoate + Coenzyme A + H+ | mitochondrion | 3.1.2.4 | - | -
3-hydroxyisobutyrate dehydrogenase, mitochondrial | 3-Hydroxy-2-methylpropanoate + Nicotinamide adenine dinucleotide <-> 2-Methyl-3-oxopropanoate + H+ + Nicotinamide adenine dinucleotide - reduced | mitochondrion | 1.1.1.31 | Hibadh | -
Methylmalonate-semialdehyde dehydrogenase | 2-Methyl-3-oxopropanoate + Coenzyme A + Nicotinamide adenine dinucleotide -> CO2 + Nicotinamide adenine dinucleotide - reduced + Propanoyl-CoA | mitochondrion | 1.2.1.27 | Aldh6a1 | -
Malonate-semialdehyde dehydrogenase (acetylating), mitochondrial | 2-Methyl-3-oxopropanoate + Coenzyme A + Nicotinamide adenine dinucleotide -> H+ + (R)-Methylmalonyl-CoA + Nicotinamide adenine dinucleotide - reduced | mitochondrion | 1.2.1.18 | - | -
Methylmalonyl-CoA mutase | (R)-Methylmalonyl-CoA <-> Succinyl-CoA | mitochondrion | 5.4.99.2 | Mmut | -
3-oxoacid CoA-transferase | Acetoacetate + Succinyl-CoA <-> Acetoacetyl-CoA + Succinate | mitochondrion | 2.8.3.5 | (Oxct1) or (Oxct2b) | -